SRR9205921.asm1 (Gibbons-Lab/2021_microbiome_course_data): Starch and sucrose metabolism
Organism: an organism or community that the file does not name
4 reactions and 8 genes.
The model file names no subsystems; reactions are grouped by the subsystem or pathway that their identifiers have in BiGG, VMH, KEGG or MetaCyc, so a group may be only a fragment of its pathway.

reaction | equation | compartment | EC | gene rule | PMID
Beta-glucosidase | Cellobiose + H2O <-> 2 D-Glucose | cytosol | 3.2.1.21, 3.2.1.74 | k141_40_19 or k141_75_46 | -
Beta-glucoside kinase | ATP + Cellobiose + H2O -> ADP + D-Glucose 6-phosphate + D-Glucose + H+ | cytosol | - | k141_47_12 | -
Alpha glucosidase | H2O + Maltose -> 2 D-Glucose | cytosol | 3.2.1.20 | k141_131_127 or k141_141_2 or k141_63_26 or k141_79_145 | -
Maltose phosphorylase | Maltose + Phosphate -> Beta D Glucose 1 phosphate + D-Glucose | cytosol | 2.4.1.8 | k141_79_119 | -

Genes: k141_40_19, k141_75_46, k141_47_12, k141_131_127, k141_141_2, k141_63_26, k141_79_145, k141_79_119